Organism: Homo sapiens
Category: Metabolic

Summary:
A triglyceride (TG, triacylglycerol, TAG, or triacylglyceride) is an ester derived from glycerol and three fatty acids. Triglycerides are the main constituents of body fat in humans and other animals, as well as vegetable fat. They are also present in the blood to enable the bidirectional transference of adipose fat and blood glucose from the liver, and are a major component of human skin oils. (Wikipedia) De novo biosynthesis of triglycerides is also known as the phosphatidic acid pathway, and it is mainly associated with the liver and adipose tissue. All membrane-localized enzymes are coloured dark green in the image. First, dihydroxyacetone phosphate (or glycerone phosphate) from glycolysis is used by the cytosolic enzyme glycerol-3-phosphate dehydrogenase [NAD(+)] to synthesize sn-glycerol 3-phosphate. Second, the mitochondrial outer membrane enzyme glycerol-3-phosphate acyltransferase esterifies an acyl-group to the sn-1 position of sn-glycerol 3-phosphate to form 1-acyl-sn-glycerol 3-phosphate (lysophosphatidic acid or LPA). The next three steps are localized to the endoplasmic reticulum membrane. The enzyme 1-acyl-sn-glycerol-3-phosphate acyltransferase converts LPA into phosphatidic acid (1,2-diacyl-sn-glycerol 3-phosphate) by esterifying an acyl-group to the sn-2 position of the glycerol backbone. Next, magnesium-dependent phosphatidate phosphatase catalyzes the conversion of phosphatidic acid into diacylglycerol. Last, the enzyme diacylglycerol O-acyltransferase synthesizes triacylglycerol from diacylglycerol and a fatty acyl-CoA.

Proteins:
Glycerol-3-phosphate acyltransferase 1, mitochondrial (GPAM, Q9HCL2); Glycerol-3-phosphate dehydrogenase [NAD(+)], cytoplasmic (GPD1, P21695); 1-acyl-sn-glycerol-3-phosphate acyltransferase alpha (AGPAT1, Q99943); Diacylglycerol O-acyltransferase 1 (DGAT1, O75907); Phosphatidate phosphatase LPIN1 (LPIN1, Q14693)

Metabolites:
Coenzyme A; DG(18:1(9Z)/18:3(6Z,9Z,12Z)/0:0); Dihydroxyacetone phosphate; Glycerol 3-phosphate; Hydrogen Ion; LPA(18:1(9Z)/0:0); NAD; NADH; Oleoyl-CoA; PA(18:1(9Z)/18:3(6Z,9Z,12Z)); Phosphate; Stearidonoyl-CoA; TG(18:1(9Z)/18:3(6Z,9Z,12Z)/18:4(6Z,9Z,12Z,15Z)); Water; gamma-Linolenoyl-CoA

Steps:
1. NADH + Dihydroxyacetone phosphate + Hydrogen Ion => NAD + Glycerol 3-phosphate; catalysed by Glycerol-3-phosphate dehydrogenase [NAD(+)], cytoplasmic (GPD1)
2. Oleoyl-CoA + Glycerol 3-phosphate => Coenzyme A + LPA(18:1(9Z)/0:0); catalysed by Glycerol-3-phosphate acyltransferase 1, mitochondrial (GPAM)
3. LPA(18:1(9Z)/0:0) + gamma-Linolenoyl-CoA => Coenzyme A + PA(18:1(9Z)/18:3(6Z,9Z,12Z)); catalysed by 1-acyl-sn-glycerol-3-phosphate acyltransferase alpha (AGPAT1)
4. Water + PA(18:1(9Z)/18:3(6Z,9Z,12Z)) => DG(18:1(9Z)/18:3(6Z,9Z,12Z)/0:0) + Phosphate; catalysed by Phosphatidate phosphatase LPIN1 (LPIN1)
5. DG(18:1(9Z)/18:3(6Z,9Z,12Z)/0:0) + Stearidonoyl-CoA => TG(18:1(9Z)/18:3(6Z,9Z,12Z)/18:4(6Z,9Z,12Z,15Z)) + Coenzyme A; catalysed by Diacylglycerol O-acyltransferase 1 (DGAT1)

Linked pathways:
Glycolysis via Dihydroxyacetone phosphate

References:
PMID 18238778, PMID 21873652, PMID 16214399, PMID 8944226, PMID 24549054, PMID 7772607, PMID 14702039, PMID 17974005

Pathway: De Novo Triacylglycerol Biosynthesis TG(18:1(9Z)/18:3(6Z,9Z,12Z)/18:4(6Z,9Z,12Z,15Z)) (SMP0022392, PW023267)